Reactions with no subsystem in Arabidopsis thaliana
Subsystem of Model Exported from COBRA Toolbox (emilpaulitz/PCM), a genome-scale metabolic model of Arabidopsis thaliana. It holds 62 reactions and 53 genes.

1. ATP:Sedoheptulose 7-phosphate 1-phosphotransferase, EC 2.7.1.11
   Adenosine 5-triphosphate + Sedoheptulose 7-phosphate => Adenosine 5-diphosphate + H+, proton + Sedoheptulose 1,7-bisphosphate  (chloroplast)
   Genes: lcl_JAAGAX010000002.1_prot_KAF2322138.1_176
   Rhea 31443, 31444; KEGG R01843; MetaNetX MNXR145949

2. ADP-glucose:D-fructose 2-alpha-D-glucosyltransferase, EC 2.4.1.13
   Adenosine 5-diphosphate + H+, proton + Sucrose <=> ADP-Glucose + D-Fructose  (chloroplast)
   Genes: SUS2
   Rhea 55080, 55081; KEGG R08676; MetaNetX MNXR150379
   Note: Evidence and GPR from Uniprot or BRENDA

3. ADP:D-ribose-5-phosphate adenylyltransferase, EC 2.7.7.35
   Adenosine 5-diphosphate + 3 H+, proton + D-Ribose 5-phosphate => Orthophosphate + ADP-ribose  (chloroplast)
   Genes: unknown gene
   Rhea 14529, 14530; KEGG R01052; MetaNetX MNXR152047
   Note: Evidence and GPR from Uniprot or BRENDA

4. GTP:pyruvate 2-O-phosphotransferase, EC 2.7.1.40
   Guanosine diphosphate + Phosphoenolpyruvate + H+, proton => Pyruvate + Guanosine triphosphate  (chloroplast)
   Genes: (PKp3 and PKP-ALPHA) or (PKP-ALPHA and lcl_JAAGAX010000005.1_prot_KAF2315524.1_2203)
   Rhea 30295, 30296; KEGG R00430; MetaNetX MNXR188179

5. pyruvate:[dihydrolipoyllysine-residue acetyltransferase]-lipoyllysine 2-oxidoreductase (decarboxylating, acceptor-acetylating), EC 1.2.4.1
   Pyruvate + H+, proton + (R)-N6-lipoyl-L-lysyl-[protein] => CO2, carbon dioxide + (R)-N6-(S8-acetyldihydrolipoyl)-L-lysine residue  (chloroplast)
   Genes: GH714_027352 or lcl_JAAGAX010000001.1_prot_KAF2324950.1_1830 or lcl_JAAGAX010000008.1_prot_KAF2305437.1_853
   KEGG R01699; MetaNetX MNXR107129

6. formate:NADP+ oxidoreductase, EC 1.17.1.10
   NADP+ + Formate <=> NADPH + CO2, carbon dioxide  (chloroplast)
   Genes: GRMZM2G085078_T01.CDS or GRMZM2G085078_T02.CDS
   Rhea 12000, 12001; KEGG R00134; MetaNetX MNXR106403
   Note: Evidence and GPR from Uniprot or BRENDA

7. 2-Acetolactate pyruvate-lyase (carboxylating), EC 2.2.1.6
   ThPP, Thiamine pyrophosphate + 2-Acetolactate <=> Pyruvate + 2-(alpha-Hydroxyethyl)thiamine diphosphate  (chloroplast)
   Genes: GH714_000627
   Rhea 24805, 24806; KEGG R03050; MetaNetX MNXR190694

8. D-alanine:2-oxoglutarate aminotransferase, EC 2.6.1.21
   alpha-Ketoglutarate, 2-Oxoglutarate + H+, proton + D-Alanine <=> Pyruvate + D-Glutamate  (chloroplast)
   Genes: ADCL
   Rhea 15869, 15870; KEGG R01148; MetaNetX MNXR95696
   Note: Imported from aragem model, gpr from Uniprot

9. glutamate racemase, EC 5.1.1.3
   Glutamate + H+, proton <=> D-Glutamate  (chloroplast)
   Genes: A0A9Q0BYR0
   Rhea 12813, 12814; KEGG R00260; MetaNetX MNXR100288
   Note: Evidence exists only for production of D-glutamate, so there must be some way to get rid of it

10. (S)-2-Aceto-2-hydroxybutanoate pyruvate-lyase (carboxylating), EC 2.2.1.6
   H+, proton + 2-Oxobutanoate + 2-(alpha-Hydroxyethyl)thiamine diphosphate <=> ThPP, Thiamine pyrophosphate + (S)-2-Aceto-2-hydroxybutanoate  (chloroplast)
   Genes: GH714_000627
   Rhea 33691, 33692; KEGG R04673; MetaNetX MNXR151559

11. CTP:pyruvate 2-O-phosphotransferase, EC 2.7.1.40
   Phosphoenolpyruvate + H+, proton + CDP => Pyruvate + Cytidine triphosphate  (chloroplast)
   Genes: (PKp3 and PKP-ALPHA) or (PKP-ALPHA and lcl_JAAGAX010000005.1_prot_KAF2315524.1_2203)
   Rhea 56952, 56953; KEGG R00572; MetaNetX MNXR188730

12. CTP:D-fructose-6-phosphate 1-phosphotransferase, EC 2.7.1.11
   Cytidine triphosphate + H+, proton + D-Fructose 6-phosphate => CDP + Fructose 1,6-bisphosphate  (chloroplast)
   Genes: lcl_JAAGAX010000002.1_prot_KAF2322138.1_176
   KEGG R00767; MetaNetX MNXR173114

13. UTP:pyruvate 2-O-phosphotransferase, EC 2.7.1.40
   Uridine diphosphate + Phosphoenolpyruvate + H+, proton => Pyruvate + Uridine triphosphate  (chloroplast)
   Genes: (PKp3 and PKP-ALPHA) or (PKP-ALPHA and lcl_JAAGAX010000005.1_prot_KAF2315524.1_2203)
   Rhea 56948, 56949; KEGG R00659; MetaNetX MNXR188728

14. UTP:D-fructose-6-phosphate 1-phosphotransferase, EC 2.7.1.11
   Uridine triphosphate + H+, proton + D-Fructose 6-phosphate => Uridine diphosphate + Fructose 1,6-bisphosphate  (chloroplast)
   Genes: lcl_JAAGAX010000002.1_prot_KAF2322138.1_176
   KEGG R00769; MetaNetX MNXR173115

15. ITP:pyruvate 2-O-phosphotransferase, EC 2.7.1.40
   Phosphoenolpyruvate + 2 H+, proton + IDP => Pyruvate + ITP  (chloroplast)
   Genes: (PKp3 and PKP-ALPHA) or (PKP-ALPHA and lcl_JAAGAX010000005.1_prot_KAF2315524.1_2203)
   Rhea 56956, 56957; KEGG R00724; MetaNetX MNXR189836

16. ITP:D-fructose-6-phosphate 1-phosphotransferase, EC 2.7.1.11
   ITP + D-Fructose 6-phosphate => IDP + Fructose 1,6-bisphosphate  (chloroplast)
   Genes: lcl_JAAGAX010000002.1_prot_KAF2322138.1_176
   KEGG R00770; MetaNetX MNXR173116

17. dATP:pyruvate 2-O-phosphotransferase, EC 2.7.1.40
   Phosphoenolpyruvate + H+, proton + dADP => Pyruvate + dATP  (chloroplast)
   Genes: (PKp3 and PKP-ALPHA) or (PKP-ALPHA and lcl_JAAGAX010000005.1_prot_KAF2315524.1_2203)
   Rhea 30727, 30728; KEGG R01138; MetaNetX MNXR97145

18. beta-D-Glucose 6-phosphate ketol-isomerase, EC 5.3.1.9
   2 H+, proton + beta-D-glucose 6-phosphate <=> D-Fructose 6-phosphate  (chloroplast)
   KEGG R03321; MetaNetX MNXR191976

19. L-glutamate:ferredoxin oxidoreductase (deaminating), EC 1.4.7.1
   Ammonia + alpha-Ketoglutarate, 2-Oxoglutarate + 2 H+, proton + 2 Reduced ferredoxin => H2O, water + Glutamate + 2 Oxidized ferredoxin  (chloroplast)
   Genes: lcl_JAAGAX010000006.1_prot_KAF2312136.1_1760
   KEGG R10086; MetaNetX MNXR113463

20. adenosine-3',5'-bisphosphate 3'-phosphohydrolase, EC 3.1.3.7, 3.1.3.97
   H2O, water + Adenosine 3',5'-bisphosphate => Orthophosphate + Adenosine 5-monophosphate  (chloroplast)
   Rhea 10040, 10041; KEGG R00188; MetaNetX MNXR190736
   Note: Imported from aragem model, gpr from Uniprot

21. AMP,sulfite:thioredoxin-disulfide oxidoreductase (adenosine-5'-phosphosulfate-forming), EC 1.8.4.10
   Adenosine 5-monophosphate + 2 H+, proton + Sulfite + Thioredoxin disulfide => Adenosine 5-phosphosulfate + Thioredoxin  (chloroplast)
   Genes: A0A1S3AZP0
   KEGG R07176; MetaNetX MNXR153000
   Note: Evidence and GPR from Uniprot or BRENDA

22. O3-acetyl-L-serine:thiosulfate 2-amino-2-carboxyethyltransferase (reducing, L-cysteine-forming);, EC 2.5.1.47
   O-Acetyl-L-serine + Thiosulfate + Thioredoxin <=> Acetate + 2 H+, proton + Sulfite + Cysteine + Thioredoxin disulfide  (chloroplast)
   Genes: OASB
   KEGG R04859; MetaNetX MNXR152928

23. ATP:HCO3- phosphotransferase, EC 6.3.5.5
   Adenosine 5-triphosphate + 2 H+, proton + Bicarbonate => Adenosine 5-diphosphate + Carboxyphosphate  (chloroplast)
   Genes: lcl_JAAGAX010000010.1_prot_KAF2300535.1_193 or lcl_JAAGAX010000018.1_prot_KAF2284358.1_1852
   Rhea 46744, 46745; KEGG R10948; MetaNetX MNXR114256

24. R10949, EC 6.3.5.5
   Ammonia + Carboxyphosphate => Orthophosphate + 3 H+, proton + Carbamate  (chloroplast)
   Genes: lcl_JAAGAX010000010.1_prot_KAF2300535.1_193 or lcl_JAAGAX010000018.1_prot_KAF2284358.1_1852
   Rhea 46748, 46749; KEGG R10949; MetaNetX MNXR114257

25. adomet-dependent methyltransferase, EC 2.1.1.-
   S-Adenosylmethionine + Tetrahydropteroyltri-L-glutamate <=> Adenosylhomocysteine + H+, proton + 5-Methyltetrahydropteroyltri-L-glutamate  (chloroplast)
   Note: see doi.org/10.1074/jbc.M313250200

26. dGTP:pyruvate 2-O-phosphotransferase, EC 2.7.1.40
   Phosphoenolpyruvate + 2 H+, proton + dGDP => Pyruvate + dGTP  (chloroplast)
   Genes: (PKp3 and PKP-ALPHA) or (PKP-ALPHA and PKP-BETA1)
   Rhea 30791, 30792; KEGG R01858; MetaNetX MNXR95613

27. ATP:adenylylsulfate 3'-phosphotransferase, EC 2.7.1.25
   Adenosine 5-triphosphate + H+, proton + Adenylyl selenate => Adenosine 5-diphosphate + 3'-Phosphoadenylyl selenate  (chloroplast)
   Genes: APK or APK4 or AKN2
   KEGG R04928; MetaNetX MNXR190609
   Note: Imported from aragem model, gpr from Uniprot

28. rxn11637
   NADPH + 3'-Phosphoadenylyl selenate => NADP+ + 5 H+, proton + Selenite + Adenosine 3',5'-bisphosphate  (chloroplast)
   Genes: unknown gene
   KEGG R04940; MetaNetX MNXR109237
   Note: Evidence and GPR from Uniprot or BRENDA

29. NADPH:oxidized-thioredoxin oxidoreductase, EC 1.8.1.9
   NADPH + H+, proton + Thioredoxin disulfide => NADP+ + Thioredoxin  (chloroplast)
   Genes: NTRC
   KEGG R02016; MetaNetX MNXR146527

30. R12690, EC 2.8.1.2
   [Protein]-S-sulfanyl-L-cysteine + Thioredoxin => H+, proton + Hydrosulfide + [Protein]-L-cysteine + Thioredoxin disulfide  (chloroplast)
   KEGG R12690; MetaNetX MNXR192772
   Note: Evidence and GPR from Uniprot or BRENDA

31. R11227, EC 1.14.15.17
   O2, oxygen + 2 H+, proton + 2 Reduced ferredoxin + Pheophorbide a => H2O, water + 2 Oxidized ferredoxin + Epoxypheophorbide a  (chloroplast)
   Genes: ACD1
   KEGG R11227; MetaNetX MNXR151037
   Note: Imported from aragem model, gpr from Uniprot

32. L-histidinol:NAD+ oxidoreductase, EC 1.1.1.23
   H2O, water + 2 NAD+ + L-histidinol => 2 NADH + 2 H+, proton + L-Histidine  (chloroplast)
   Genes: HDH
   Rhea 20641, 20642; KEGG R01158; MetaNetX MNXR100587
   Note: Imported from aragem model, gpr from Uniprot

33. ferredoxin:thioredoxin disulfide oxidoreductase, EC 1.8.7.2
   2 H+, proton + 2 Reduced ferredoxin + Thioredoxin disulfide => 2 Oxidized ferredoxin + Thioredoxin  (chloroplast)
   Genes: AT2G04700
   KEGG R09502; MetaNetX MNXR153626

34. magnesium-protoporphyrin-IX 13-monomethyl ester,NADPH:oxygen oxidoreductase (hydroxylating), EC 1.14.13.81
   3 NADPH + 3 O2, oxygen + 2 H+, proton + Magnesium protoporphyrin monomethyl ester => 5 H2O, water + 3 NADP+ + Divinylprotochlorophyllide  (chloroplast)
   Genes: CRD1
   KEGG R10068; MetaNetX MNXR151216
   Note: Imported from aragem model, gpr from Uniprot

35. rxn03005, EC 2.1.2.2
   H2O, water + 5,10-Methenyltetrahydrofolate + 5-phosphoribosylglycineamide => 2 H+, proton + 5,6,7,8-Tetrahydrofolate + 5-phosphoribosyl-formylglycinamide  (chloroplast)
   Genes: AT1G31220
   Rhea 31131, 31132; KEGG R04326; MetaNetX MNXR166698
   Note: Imported from aragem model, gpr from Uniprot

36. NADH:quinone oxidoreductase, EC 1.6.5.2, 1.6.5.9
   NADH + H+, proton + Quinone => NAD+ + Hydroquinone  (chloroplast)
   KEGG R07358; MetaNetX MNXR111019
   Note: Evidence and GPR from Uniprot or BRENDA

37. Alternative NAD(P)H-ubiquinone oxidoreductase
   O2, oxygen + 2 Hydroquinone => 2 H2O, water + 2 Quinone  (chloroplast)
   Genes: IM

38. sucrose alpha-glucohydrolase, EC 3.2.1.20, 3.2.1.26, 3.2.1.48
   H2O, water + Sucrose => alpha-D-Glucose + D-Fructose  (chloroplast)
   Genes: INV-E
   Rhea 33795, 33796; KEGG R00802; MetaNetX MNXR146364
   Note: Imported from aragem model, gpr from Uniprot

39. cyanoglycoside glucohydrolase, EC 3.2.1.21
   H2O, water + Cyanoglycoside => Glucose + Cyanohydrin  (chloroplast)
   Genes: Q41761 or P49235
   KEGG R04949; MetaNetX MNXR149042
   Note: Imported from aragem model, gpr from Uniprot

40. UDPglucose:(S)-4-hydroxymandelonitrile beta-D-glucosyltransferase, EC 2.4.1.178, 2.4.1.63, 2.4.1.85
   UDP-Glucose + Cyanohydrin => Uridine diphosphate + H+, proton + Cyanoglycoside  (chloroplast)
   KEGG R04948; MetaNetX MNXR152403
   Note: Imported from aragem model, gpr from Uniprot

41. NADPH:quinone oxidoreductase, EC 1.6.5.10, 1.6.5.2
   NADPH + H+, proton + Quinone => NADP+ + Hydroquinone  (chloroplast)
   KEGG R07359; MetaNetX MNXR111020
   Note: Evidence and GPR from Uniprot or BRENDA

42. dimethylallyl-diphosphate:isopentenyl-diphosphate dimethylallylcistransferase, EC 2.5.1.142, 2.5.1.28, 2.5.1.92
   3 H+, proton + [PR0101] Isopentenyl_diphosphate + Dimethylallyl_diphosphate => Diphosphate, Pyrophosphate + Neryl diphosphate  (chloroplast)
   Genes: C1K5M2
   Rhea 11328, 11329; KEGG R01659; MetaNetX MNXR107110
   Note: Evidence and GPR from Uniprot or BRENDA

43. rxn12008, EC 2.5.1.-
   Diphosphate, Pyrophosphate + all-trans-Octaprenyl diphosphate => [PR0101] Isopentenyl_diphosphate + all-trans-Heptaprenyl diphosphate  (chloroplast)
   Genes: GGPS1 or SPS1 or AT3G14530 or AT2G18620 or AT3G29430 or GGPS3 or TH1 or AT3G14510 or AT3G32040
   KEGG R05611; MetaNetX MNXR109713
   Note: Imported from aragem model, gpr from Uniprot

44. (E)-octaprenyl-diphosphate:isopentenyl-diphosphate octaprenyltranstransferase, EC 2.5.1.-
   [PR0101] Isopentenyl_diphosphate + all-trans-Octaprenyl diphosphate => Diphosphate, Pyrophosphate + all-trans-Nonaprenyl diphosphate  (chloroplast)
   Genes: GGPS1 or SPS1 or AT3G14530 or AT2G18620 or AT3G29430 or GGPS3 or TH1 or AT3G14510 or AT3G32040
   KEGG R07267; MetaNetX MNXR110950
   Note: Imported from aragem model, gpr from Uniprot

45. R12638, EC 2.5.1.142, 2.5.1.92
   [PR0101] Isopentenyl_diphosphate + Neryl diphosphate <=> Diphosphate, Pyrophosphate + 2-cis,6-cis-Farnesyl diphosphate  (chloroplast)
   Genes: K7WQ45
   Rhea 64572, 64573; KEGG R12638; MetaNetX MNXR117266

46. R12639, EC 2.5.1.142
   [PR0101] Isopentenyl_diphosphate + 2-cis,6-cis-Farnesyl diphosphate <=> Diphosphate, Pyrophosphate + Nerylneryl diphosphate  (chloroplast)
   Genes: K7WQ45
   Rhea 64580, 64581; KEGG R12639; MetaNetX MNXR194295

47. PPTT, EC 2.5.1.-
   [PR0101] Isopentenyl_diphosphate + all-trans-Pentaprenyl diphosphate => Diphosphate, Pyrophosphate + all-trans-Hexaprenyl diphosphate  (chloroplast)
   Genes: GGPS1 or SPS1 or AT3G14530 or AT2G18620 or AT3G29430 or GGPS3 or TH1 or AT3G14510 or AT3G32040
   KEGG R05613; MetaNetX MNXR146117
   Note: Imported from aragem model, gpr from Uniprot

48. trans-hexaprenyltranstransferase, EC 2.5.1.-
   [PR0101] Isopentenyl_diphosphate + all-trans-Hexaprenyl diphosphate => Diphosphate, Pyrophosphate + all-trans-Heptaprenyl diphosphate  (chloroplast)
   Genes: GGPS1 or SPS1 or AT3G14530 or AT2G18620 or AT3G29430 or GGPS3 or TH1 or AT3G14510 or AT3G32040
   KEGG R05612; MetaNetX MNXR145196
   Note: Imported from aragem model, gpr from Uniprot

49. (E)-heptaprenyl-diphosphate:isopentenyl-diphosphate heptaprenyltranstransferase
   [PR0101] Isopentenyl_diphosphate + all-trans-Heptaprenyl diphosphate => Diphosphate, Pyrophosphate + all-trans-Octaprenyl diphosphate  (chloroplast)
   Genes: GGPS1 or SPS1 or AT3G14530 or AT2G18620 or AT3G29430 or GGPS3 or TH1 or AT3G14510 or AT3G32040

50. L-glutamine:phenylpyruvate aminotransferase, EC 2.6.1.64
   Glutamine + H+, proton + Phenylpyruvate <=> Phenylalanine + 2-Oxoglutaramate  (chloroplast)
   Genes: unknown gene
   Rhea 17593, 17594; KEGG R01375; MetaNetX MNXR125927
   Note: Evidence and GPR from Uniprot or BRENDA

51. FADH2:NAD+ oxidoreductase, EC 1.5.1.36, 1.5.1.37, 1.5.1.45
   NAD+ + FADH2 <=> NADH + H+, proton + FAD; Flavin adenine dinucleotide  (chloroplast)
   Genes: unknown gene
   Rhea 30147, 30148; KEGG R09748; MetaNetX MNXR192650
   Note: Added for modeling purpose. Some way of activating FAD must be present

52. spontaneous NADH damaging; MNXR117736
   H2O, water + NADH + 2 H+, proton => (6S)-6beta-Hydroxy-1,4,5,6-tetrahydronicotinamide-adenine dinucleotide  (chloroplast)

53. guanosine 3'-diphosphate 5'-triphosphate 5'-phosphohydrolase, EC 3.6.1.11, 3.6.1.40
   H2O, water + Guanosine 3'-diphosphate 5'-triphosphate <=> Orthophosphate + H+, proton + Guanosine 3',5'-bis(diphosphate)  (chloroplast)
   Rhea 13073, 13074; KEGG R03409; MetaNetX MNXR100099
   Note: GPR unknown but connects pppGpp and ppGpp, and for both there is evidence in the chloroplast

54. D-alanine:oxygen oxidoreductase (deaminating), EC 1.4.3.19, 1.4.3.3
   H2O, water + O2, oxygen + D-Alanine => Ammonia + Pyruvate + Hydrogen peroxide  (chloroplast)
   Genes: GRMZM2G025977_T02.CDS or GRMZM2G025977_T03.CDS or GRMZM2G025977_T01.CDS
   Rhea 22688, 22689; KEGG R05861; MetaNetX MNXR97134
   Note: Evidence and GPR from Uniprot or BRENDA

55. spontaneous NADPH damaging; MNXR159750
   H2O, water + NADPH => (6S)-6beta-Hydroxy-1,4,5,6-tetrahydronicotinamide-adenine dinucleotide phosphate  (chloroplast)

56. R12689, EC 2.8.1.2
   Mercaptopyruvate + [Protein]-L-cysteine => Pyruvate + H+, proton + [Protein]-S-sulfanyl-L-cysteine  (chloroplast)
   KEGG R12689; MetaNetX MNXR192771
   Note: Evidence and GPR from Uniprot or BRENDA

57. geranylgeranyl-diphosphate:geranylgeranyl-diphosphate geranylgeranyltransferase, EC 2.5.1.32
   2 Geranylgeranyl_diphosphate => 2 Diphosphate, Pyrophosphate + all-trans-Phytoene  (chloroplast)
   Genes: PSY
   KEGG R07916; MetaNetX MNXR146167
   Note: Imported from aragem model, gpr from Uniprot

58. violaxanthin:ascorbate oxidoreductase, EC 1.23.5.1
   2 Ascorbate + Violaxanthin => 2 H2O, water + 2 Dehydroascorbate + Zeaxanthin  (chloroplast)
   Genes: NPQ1
   KEGG R10055; MetaNetX MNXR191878
   Note: Imported from aragem model, gpr from Uniprot

59. Fe2+:NAD+ oxidoreductase;, EC 1.16.1.7
   NADH + 2 Fe3+ => NAD+ + H+, proton + 2 Fe2+  (chloroplast)
   Genes: FRO7
   KEGG R00092; MetaNetX MNXR106384
   Note: Imported from aragem model, gpr from Uniprot

60. R07510, EC 1.14.99.-
   15-cis-Phytoene + 2 Plastoquinone-9 => 9,9'-dicis-zeta-Carotene + 2 Plastoquinol-9  (chloroplast)
   Genes: NCED4 or CCD1
   KEGG R07510; MetaNetX MNXR111131
   Note: Imported from aragem model, gpr from Uniprot; Modified to account for stoichiometry; Mechanism unknown

61. valine:(S)-3-methyl-2-oxopentanoate aminotransferase, EC 2.6.1.32
   L-Valine + (S)-3-Methyl-2-oxopentanoic acid => H+, proton + 3-Methyl-2-oxobutanoate + L-Isoleucine  (chloroplast)
   Genes: unknown gene
   Rhea 11468, 11469; KEGG R02200; MetaNetX MNXR107369
   Note: Evidence and GPR from Uniprot or BRENDA

62. 2-acetolactate methylmutase, EC 5.4.99.3
   2-Acetolactate => 3-Hydroxy-3-methyl-2-oxobutanoic acid  (chloroplast)
   Genes: GRMZM2G004382_T02.CDS or GRMZM2G004382_T01.CDS
   Rhea 16361, 16362; MetaNetX MNXR188297
   Note: Evidence and GPR from Uniprot or BRENDA

Genes: PKp3, PKP-ALPHA, lcl_JAAGAX010000005.1_prot_KAF2315524.1_2203, lcl_JAAGAX010000002.1_prot_KAF2322138.1_176, GH714_027352, lcl_JAAGAX010000001.1_prot_KAF2324950.1_1830, lcl_JAAGAX010000008.1_prot_KAF2305437.1_853, GH714_000627, lcl_JAAGAX010000006.1_prot_KAF2312136.1_1760, lcl_JAAGAX010000010.1_prot_KAF2300535.1_193, lcl_JAAGAX010000018.1_prot_KAF2284358.1_1852, HDH, PKP-BETA1, AT1G31220, APK, APK4, AKN2, GGPS1, SPS1, AT3G14530, AT2G18620, AT3G29430, GGPS3, TH1, AT3G14510, AT3G32040, PSY, INV-E, NPQ1, ADCL, NTRC, ACD1, AT2G04700, CRD1, FRO7, OASB, NCED4, CCD1, Q41761, P49235, SUS2, A0A1S3AZP0, C1K5M2, GRMZM2G085078_T01.CDS, GRMZM2G085078_T02.CDS, GRMZM2G025977_T02.CDS, GRMZM2G025977_T03.CDS, GRMZM2G025977_T01.CDS, GRMZM2G004382_T02.CDS, GRMZM2G004382_T01.CDS, A0A9Q0BYR0, K7WQ45, IM